# Secondary Metabolites: Cysteine Biosynthesis from Serine (SMP0465228)

Organism: Methylobacterium radiotolerans JCM 2831
Category: Metabolite Pathway / Metabolic
Propagated by homology from SMP0000993

## Summary
The pathway starts with a 3-phosphoglyceric acid interacting with an NAD driven D-3-phosphoglycerate dehydrogenase / α-ketoglutarate reductase resulting in an NADH, a hydrogen ion and a phosphohydroxypyruvic acid. This compound then interacts with an L-glutamic acid through a 3-phosphoserine aminotransferase / phosphohydroxythreonine aminotransferase resulting in a oxoglutaric acid and a DL-D-phosphoserine. The latter compound then interacts with a water molecule through a phosphoserine phosphatase resulting in a phosphate and an L-serine. The L-serine interacts with an acetyl-coa through a serine acetyltransferase resulting in a release of a Coenzyme A and a O-Acetylserine. The O-acetylserine then interacts with a hydrogen sulfide through a O-acetylserine sulfhydrylase A resulting in an acetic acid, a hydrogen ion and an L-cysteine